Pentose and glucuronate interconversions in Citrobacter koseri ATCC BAA-895
Subsystem of AGORA 1.03 Citrobacter koseri ATCC BAA-895, a genome-scale metabolic model of Citrobacter koseri ATCC BAA-895. It holds 20 reactions and 24 genes.

1. arabinose-5-phosphate isomerase, EC 5.3.1.13
   D-ribulose 5-phosphate(2-) <=> D-Arabinose 5-phosphate  (cytosol)
   Genes: 6666666.58943.peg.3960

2. D-arabitol dehydrogenase, EC 1.1.1.11
   D-Arabitol + NAD+ <=> H+ + NADH + D-xylulose  (cytosol)
   Genes: 6666666.58943.peg.610

3. xylose isomerase, EC 5.3.1.5
   aldehydo-D-xylose <=> D-xylulose  (cytosol)
   Genes: 6666666.58943.peg.4320

4. altronate hydrolase, EC 4.2.1.7
   D-Altronate => 2-Dehydro-3-deoxy-D-gluconate + H2O  (cytosol)
   Genes: 6666666.58943.peg.3870 or 6666666.58943.peg.1

5. 2-dehydro-3-deoxygluconokinase, EC 2.7.1.178, 2.7.1.45
   2-Dehydro-3-deoxy-D-gluconate + ATP => 2-Dehydro-3-deoxy-D-gluconate 6-phosphate + ADP + H+  (cytosol)
   Genes: 6666666.58943.peg.4274

6. L-arabinose isomerase, EC 5.3.1.4, 5.3.1.5
   L-arabinose <=> L-Ribulose  (cytosol)
   Genes: 6666666.58943.peg.2866

7. glucuronate isomerase (D-glucuronate), EC 5.3.1.12
   D-glucuronate <=> D-Fructuronate  (cytosol)
   Genes: 6666666.58943.peg.3871 or 6666666.58943.peg.3226

8. Mannonate oxidoreductase, EC 1.1.1.57
   D-Mannonate + NAD+ <=> D-Fructuronate + H+ + NADH  (cytosol)
   Genes: 6666666.58943.peg.533

9. glucuronate isomerase (D-galacturonate), EC 5.3.1.12
   D-Galacturonate <=> D-Tagaturonate  (cytosol)
   Genes: 6666666.58943.peg.3871 or 6666666.58943.peg.3226

10. tagaturonate reductase, EC 1.1.1.58
   D-Altronate + NAD+ <=> H+ + NADH + D-Tagaturonate  (cytosol)
   Genes: 6666666.58943.peg.1336

11. 3-keto-L-gulonate 6-phosphate decarboxylase, EC 4.1.1.85
   3-keto-L-gulonate-6-phosphate + H+ => CO2 + L-Xylulose 5-phosphate  (cytosol)
   Genes: 6666666.58943.peg.3142

12. L-ribulose-5-phosphate 3-epimerase
   L-Ribulose 5-phosphate <=> L-Xylulose 5-phosphate  (cytosol)
   Genes: 6666666.58943.peg.3141 or 6666666.58943.peg.4136

13. Lacaldehyde reductase (R-propane-1,2-diol forming), NADPH
   H+ + (R)-lactaldehyde + NADPH <=> (R)-propane-1,2-diol + NADP+  (cytosol)
   Genes: 6666666.58943.peg.688

14. D-mannonate hydrolyase, EC 4.2.1.8
   D-Mannonate => 2-Dehydro-3-deoxy-D-gluconate + H2O  (cytosol)
   Genes: 6666666.58943.peg.3227 or 6666666.58943.peg.534

15. L-ribulose-phosphate 4-epimerase, EC 5.1.3.4
   L-Ribulose 5-phosphate <=> D-xylulose 5-phosphate(2-)  (cytosol)
   Genes: 6666666.58943.peg.2867 or 6666666.58943.peg.4338

16. ribitol dehydrogenase, EC 1.1.1.56
   NAD+ + D-ribitol <=> H+ + NADH + D-ribulose  (cytosol)
   Genes: 6666666.58943.peg.607

17. Rhamnulokinase
   ATP + L-xylulose <=> ADP + H+ + L-Xylulose 1-phosphate  (cytosol)
   Genes: 6666666.58943.peg.2671

18. UDPglucoseNAD+ oxidoreductase
   H2O + 2 NAD+ + UDPglucose <=> 3 H+ + 2 NADH + UDP-D-glucuronate  (cytosol)
   Genes: 6666666.58943.peg.661 or 6666666.58943.peg.110

19. 3-Dehydro-L-gulonate:NAD+ 2-oxidoreductase
   3-dehydro-L-gulonate + NADP+ <=> (4R,5S)-4,5,6-trihydroxy-2,3-dioxohexanoate + H+ + NADPH  (cytosol)
   Genes: 6666666.58943.peg.4331

20. 2,3 dioxo-L-gulonate reductase, EC 1.1.1.130
   (4R,5S)-4,5,6-trihydroxy-2,3-dioxohexanoate + H+ + NADH => 3-dehydro-L-gulonate + NAD+  (cytosol)
   Genes: 6666666.58943.peg.4331